One subsystem of Path2Models BMID000000140615, a genome-scale metabolic model of Nitrosospira multiformis (strain ATCC 25196 / NCIMB 11849): 4 reactions and 4 genes.
The model assigns no subsystems; reactions are grouped by the KEGG pathway of their KEGG reaction, so a group may be only a fragment of its pathway. Arrows are two-way because the pipeline did not curate directions.

reaction | equation | compartment | EC | gene rule | PMID
NAD-dependent threonine 4-phosphate dehydrogenase | 2 H(+) + NADH(2-) + (2S)-2-amino-3-oxo-4-(phosphonatooxy)butanoate <=> 4-(phosphonooxy)-L-threonine + NAD(+) | intracellular | 1.1.1.262 | Nmul_A0519 | -
O-Phospho-4-hydroxy-L-threonine phospho-lyase (adding water) | H2O + 4-(phosphonooxy)-L-threonine <=> 4-hydroxy-L-threonine + phosphate | intracellular | 4.2.3.1 | Nmul_A1550 | -
O-Phospho-4-hydroxy-L-threonine:2-oxoglutarate aminotransferase | 2-oxoglutarate + 4-(phosphonooxy)-L-threonine <=> (R)-3-hydroxy-2-oxo-4-(phosphonatoooxy)butanoate + L-glutamate | intracellular | 2.6.1.52 | Nmul_A2190 | -
pyridoxine 5'-phosphate synthase | H(+) + 2 H2O + pyridoxine 5'-phosphate(2-) + phosphate <=> 3-ammonio-2-oxopropyl phosphate(1-) + 1-deoxy-D-xylulose 5-phosphate(2-) | intracellular | 2.6.99.2 | Nmul_A1759 | -

Genes: Nmul_A1550, Nmul_A0519, Nmul_A2190, Nmul_A1759

Subsystem: Vitamin B6 metabolism